erythro-tetrahydrobiopterin biosynthesis I in an organism or community that the file does not name
Subsystem of output (mishakula-group/BioEMMA_article), a genome-scale metabolic model of an organism or community that the file does not name. It holds 6 reactions and 2 genes.

reaction | equation | compartment | EC | gene rule | PMID
GTP 7,8-8,9-dihydrolase | H2O + GTP => 2 H+ + Formate + 7,8-Dihydroneopterin 3'-triphosphate | cytosol | 3.5.4.16 | BJKHBEAE_02627 | -
formamidopyrimidine nucleoside triphosphate amidohydrolase | H2O + Formamidopyrimidine nucleoside triphosphate <=> H+ + Formate + 2,5-Diaminopyrimidine nucleoside triphosphate | cytosol | 3.5.4.16 | BJKHBEAE_02627 | -
2,5-Diaminopyrimidine nucleoside triphosphate mutase | 2,5-Diaminopyrimidine nucleoside triphosphate <=> 2,5-Diamino-6-(5'-triphosphoryl-3',4'-trihydroxy-2'-oxopentyl)- amino-4-oxopyrimidine | cytosol | 3.5.4.16 | BJKHBEAE_02627 | -
2-Amino-4-hydroxy-6-(erythro-1,2,3-trihydroxypropyl) dihydropteridine triphosphate hydrolase | 2,5-Diamino-6-(5'-triphosphoryl-3',4'-trihydroxy-2'-oxopentyl)- amino-4-oxopyrimidine => H2O + 7,8-Dihydroneopterin 3'-triphosphate | cytosol | 3.5.4.16 | BJKHBEAE_02627 | -
2-amino-4-hydroxy-6-(erythro-1,2,3-trihydroxypropyl) dihydropteridine triphosphate lyase | 7,8-Dihydroneopterin 3'-triphosphate <=> Triphosphate + 6-Pyruvoyltetrahydropterin | cytosol | 4.2.3.12 | BJKHBEAE_00817 | -
GTP 8,9-hydrolase | H2O + GTP => H+ + Formamidopyrimidine nucleoside triphosphate | cytosol | 3.5.4.16 | BJKHBEAE_02627 | -

Genes: BJKHBEAE_02627, BJKHBEAE_00817